Starch and sucrose metabolism in Staphylococcus epidermidis A487
Subsystem of AGORA2 Staphylococcus epidermidis A487, a genome-scale metabolic model of Staphylococcus epidermidis A487, version 2.01. It holds 5 reactions and 4 genes.

1. beta-fructofuranosidase (FFSD), EC 3.2.1.26
   H2O + Sucrose 6-phosphate => D-Fructose + D-Glucose 6-phosphate  (cytosol)

2. Alpha-Glucosidase (MALT), EC 3.2.1.20
   H2O + Maltose => 2 D-glucose  (cytosol)
   Genes: SEA486_RS05240

3. maltose-6-phosphate hydrolase (MALT6PH), EC 3.2.1.122
   H2O + Maltose 6-phosphate => D-Glucose 6-phosphate + D-glucose  (cytosol)

4. maltose O-acetyltransferase (MALTATr), EC 2.3.1.79
   Acetyl-CoA + Maltose <=> Acetyl-maltose + CoA  (cytosol)
   Genes: SEA486_RS10135 or SEA486_RS11760

5. trehalose-6-phosphate hydrolase (TRE6PH), EC 3.2.1.93
   H2O + alpha,alpha-Trehalose 6-phosphate => D-Glucose 6-phosphate + D-glucose  (cytosol)
   Genes: SEA486_RS02580